A KEGG organism pathway
Organism: Serratia rhizosphaerae (Prokaryotes > Bacteria > Enterobacteria > Serratia) (part 10 of 10)
The steps and any description are KEGG's general ones. This genome's genes are matched to them by orthology.

Further reactions:
2-Deoxy-D-ribose 1-phosphate <=> 2-Deoxy-D-ribose 5-phosphate (R02749, EC 5.4.2.7). Catalysed by phosphopentomutase: deoB.
2-Deoxy-D-ribose 5-phosphate <=> D-Glyceraldehyde 3-phosphate. 2-Deoxy-D-ribose 5-phosphate <=> D-Glyceraldehyde 3-phosphate + Acetaldehyde (R01066, EC 4.1.2.4). Catalysed by deoxyribose-phosphate aldolase: FO014_02345, deoC (FO014_06880).
2-Deoxy-D-ribose 5-phosphate <=> Deoxyribose. 2-Deoxy-D-ribose 5-phosphate + ADP <=> Deoxyribose + ATP (R02750, EC 2.7.1.15). Catalysed by ribokinase: rbsK.
3-Oxoacyl-[acyl-carrier protein] <=> (3R)-3-Hydroxyacyl-[acyl-carrier protein]. (3R)-3-Hydroxyacyl-[acyl-carrier protein] + NADP+ <=> 3-Oxoacyl-[acyl-carrier protein] + NADPH + H+ (R02767, EC 1.1.1.100). Catalysed by 3-oxoacyl-[acyl-carrier protein] reductase: fabG, FO014_07095, FO014_13510, FO014_14435, FO014_15320, FO014_21690, FO014_22270, FO014_22550.
(3R)-3-Hydroxyacyl-[acyl-carrier protein] <=> trans-2,3-Dehydroacyl-[acyl-carrier protein]. (3R)-3-Hydroxyacyl-[acyl-carrier protein] <=> trans-2,3-Dehydroacyl-[acyl-carrier protein] + H2O (R10208, EC 4.2.1.59). Catalysed by 3-hydroxyacyl-[acyl-carrier protein] dehydratase / trans-2-decenoyl-[acyl-carrier protein] isomerase: fabA; 3-hydroxyacyl-[acyl-carrier-protein] dehydratase: fabZ.
UDP-N-acetylmuramoyl-L-alanine <=> UDP-N-acetylmuramoyl-L-alanyl-D-glutamate. ATP + UDP-N-acetylmuramoyl-L-alanine + D-Glutamate <=> ADP + Orthophosphate + UDP-N-acetylmuramoyl-L-alanyl-D-glutamate (R02783, EC 6.3.2.9). Catalysed by UDP-N-acetylmuramoylalanine--D-glutamate ligase: murD (FO014_06285).
UDP-N-acetylmuramoyl-L-alanyl-gamma-D-glutamyl-L-lysine <=> UDPMurNAc(oyl-L-Ala-D-gamma-Glu-L-Lys-D-Ala-D-Ala). ATP + UDP-N-acetylmuramoyl-L-alanyl-gamma-D-glutamyl-L-lysine + D-Alanyl-D-alanine <=> ADP + Orthophosphate + UDPMurNAc(oyl-L-Ala-D-gamma-Glu-L-Lys-D-Ala-D-Ala) (R04573, EC 6.3.2.10). Catalysed by UDP-N-acetylmuramoyl-tripeptide--D-alanyl-D-alanine ligase: murF.
UDPMurNAc(oyl-L-Ala-D-gamma-Glu-L-Lys-D-Ala-D-Ala) <=> MurAc(oyl-L-Ala-D-gamma-Glu-L-Lys-D-Ala-D-Ala)-diphospho-undecaprenol. UDPMurNAc(oyl-L-Ala-D-gamma-Glu-L-Lys-D-Ala-D-Ala) + di-trans,poly-cis-Undecaprenyl phosphate <=> UMP + MurAc(oyl-L-Ala-D-gamma-Glu-L-Lys-D-Ala-D-Ala)-diphospho-undecaprenol (R05629, EC 2.7.8.13). Catalysed by phospho-N-acetylmuramoyl-pentapeptide-transferase: mraY.
MurAc(oyl-L-Ala-D-gamma-Glu-L-Lys-D-Ala-D-Ala)-diphospho-undecaprenol <=> Undecaprenyl-diphospho-N-acetylmuramoyl-(N-acetylglucosamine)-L-alanyl-gamma-D-glutamyl-L-lysyl-D-alanyl-D-alanine. MurAc(oyl-L-Ala-D-gamma-Glu-L-Lys-D-Ala-D-Ala)-diphospho-undecaprenol + UDP-N-acetyl-alpha-D-glucosamine <=> Undecaprenyl-diphospho-N-acetylmuramoyl-(N-acetylglucosamine)-L-alanyl-gamma-D-glutamyl-L-lysyl-D-alanyl-D-alanine + UDP (R05662, EC 2.4.1.227). Catalysed by UDP-N-acetylglucosamine--N-acetylmuramyl-(pentapeptide) pyrophosphoryl-undecaprenol N-acetylglucosamine transferase: murG.
XTP <=> Xanthosine 5'-phosphate. XTP + H2O <=> Xanthosine 5'-phosphate + Diphosphate (R02720, EC 3.6.1.66). Catalysed by XTP/dITP diphosphohydrolase: FO014_14465.
Pantetheine <=> Pantetheine 4'-phosphate. ATP + Pantetheine <=> ADP + Pantetheine 4'-phosphate (R02971, EC 2.7.1.33). Catalysed by type I pantothenate kinase: coaA.
UDP-N-acetylmuramoyl-L-alanine <=> UDP-N-acetylmuramate. ATP + UDP-N-acetylmuramate + L-Alanine <=> ADP + Orthophosphate + UDP-N-acetylmuramoyl-L-alanine (R03193, EC 6.3.2.8). Catalysed by UDP-N-acetylmuramate--alanine ligase: murC (FO014_06270).
O-Acetyl-L-homoserine <=> L-Cystathionine. O-Acetyl-L-homoserine + L-Cysteine <=> L-Cystathionine + Acetate (R03217, EC 2.5.1.48). Catalysed by cystathionine gamma-synthase: metB.
3-Hydroxyphenylacetate <=> 3,4-Dihydroxyphenylacetate. 3-Hydroxyphenylacetate + Oxygen + NADH + H+ <=> 3,4-Dihydroxyphenylacetate + NAD+ + H2O (R03299, EC 1.14.14.9). Catalysed by 4-hydroxyphenylacetate 3-monooxygenase: hpaB; flavin reductase (NADH): hpaC.
(R)-3-(4-Hydroxyphenyl)lactate <=> 3-(4-Hydroxyphenyl)pyruvate. (R)-3-(4-Hydroxyphenyl)lactate + NAD+ <=> 3-(4-Hydroxyphenyl)pyruvate + NADH + H+ (R03337, EC 1.1.1.237). Catalysed by hydroxycarboxylate dehydrogenase B: FO014_00575.
(R)-3-(4-Hydroxyphenyl)lactate <=> 3-(4-Hydroxyphenyl)pyruvate. (R)-3-(4-Hydroxyphenyl)lactate + NADP+ <=> 3-(4-Hydroxyphenyl)pyruvate + NADPH + H+ (R03339, EC 1.1.1.237). Catalysed by hydroxycarboxylate dehydrogenase B: FO014_00575.
2-Carboxy-2,5-dihydro-5-oxofuran-2-acetate <=> 2-Oxo-2,3-dihydrofuran-5-acetate. 2-Carboxy-2,5-dihydro-5-oxofuran-2-acetate <=> 2-Oxo-2,3-dihydrofuran-5-acetate + CO2 (R03470, EC 4.1.1.44). Catalysed by 4-carboxymuconolactone decarboxylase: FO014_03135, FO014_03525.
2',3'-Cyclic AMP <=> 3'-AMP. 2',3'-Cyclic AMP + H2O <=> 3'-AMP (R03537, EC 3.1.4.16). Catalysed by 2',3'-cyclic-nucleotide 2'-phosphodiesterase / 3'-nucleotidase: FO014_08140, FO014_11065, FO014_14380.
3'-AMP <=> Adenosine. 3'-AMP + H2O <=> Adenosine + Orthophosphate (R01562, EC 3.1.3.6). Catalysed by 2',3'-cyclic-nucleotide 2'-phosphodiesterase / 3'-nucleotidase: FO014_08140, FO014_11065, FO014_14380; 5'/3'-nucleotidase: surE.
2',3'-Cyclic UMP <=> 3'-UMP. 2',3'-Cyclic UMP + H2O <=> 3'-UMP (R03538, EC 3.1.4.16). Catalysed by 2',3'-cyclic-nucleotide 2'-phosphodiesterase / 3'-nucleotidase: FO014_08140, FO014_11065, FO014_14380.
3'-UMP <=> Uridine. 3'-UMP + H2O <=> Uridine + Orthophosphate (R01877, EC 3.1.3.6). Catalysed by 2',3'-cyclic-nucleotide 2'-phosphodiesterase / 3'-nucleotidase: FO014_08140, FO014_11065, FO014_14380; 5'/3'-nucleotidase: surE.
Carbamate <=> Carbamoyl phosphate. ATP + Carbamate <=> ADP + Carbamoyl phosphate (R01395, EC 2.7.2.2, 6.3.5.5). Catalysed by carbamate kinase: arcC; carbamoyl-phosphate synthase large subunit: carB; carbamoyl-phosphate synthase small subunit: carA.
D-Allose 6-phosphate <=> D-Allulose 6-phosphate (R09030, EC 5.3.1.6). Catalysed by ribose 5-phosphate isomerase B: rpiB.
L-Selenocysteine <=> L-Alanine + Hydrogen selenide. L-Selenocysteine + Reduced acceptor <=> Hydrogen selenide + L-Alanine + Acceptor (R03599, EC 4.4.1.16). Catalysed by cysteine desulfurase / selenocysteine lyase: sufS (FO014_23290).
Hydrogen selenide <=> Selenophosphoric acid. ATP + Hydrogen selenide + H2O <=> AMP + Selenophosphoric acid + Orthophosphate (R03595, EC 2.7.9.3). Catalysed by selenide, water dikinase: selD (FO014_20865).
Selenophosphoric acid <=> L-Selenocysteinyl-tRNA(Sec). L-Seryl-tRNA(Sec) + Selenophosphoric acid <=> L-Selenocysteinyl-tRNA(Sec) + Orthophosphate (R08219, EC 2.9.1.1). Catalysed by L-seryl-tRNA(Ser) seleniumtransferase: FO014_09735, FO014_12465.
Linoleate <=> Phosphatidylcholine. Phosphatidylcholine + H2O <=> 1-Acyl-sn-glycero-3-phosphocholine + Linoleate (R07064, EC 3.1.1.4). Catalysed by phospholipase A1/A2: pldA.
Glutaminyl-tRNA <=> L-Glutamine. ATP + L-Glutamine + tRNA(Gln) <=> AMP + Diphosphate + Glutaminyl-tRNA (R03652, EC 6.1.1.18). Catalysed by glutaminyl-tRNA synthetase: glnS (FO014_04195).
2-Dehydro-3-deoxy-L-fuconate <=> L-Fuconate. L-Fuconate <=> 2-Dehydro-3-deoxy-L-fuconate + H2O (R03688, EC 4.2.1.68). Catalysed by L-fuconate dehydratase: FO014_07000.
Phylloquinone <=> Phylloquinol. Phylloquinone + NADH + H+ <=> Phylloquinol + NAD+ (R03816, EC 1.6.5.2). Catalysed by NAD(P)H dehydrogenase (quinone): FO014_13240, FO014_13935.
Glutaminyl-tRNA <=> L-Glutamyl-tRNA(Gln). Glutaminyl-tRNA + L-Glutamate + Orthophosphate + ADP <=> L-Glutamyl-tRNA(Gln) + L-Glutamine + ATP + H2O (R03905, EC 6.3.5.7). Catalysed by aspartyl-tRNA(Asn)/glutamyl-tRNA(Gln) amidotransferase subunit A: FO014_15080.
2',3'-Cyclic CMP <=> 3'-CMP. 2',3'-Cyclic CMP + H2O <=> 3'-CMP (R03929, EC 3.1.4.16). Catalysed by 2',3'-cyclic-nucleotide 2'-phosphodiesterase / 3'-nucleotidase: FO014_08140, FO014_11065, FO014_14380.
3'-CMP <=> Cytidine. 3'-CMP + H2O <=> Cytidine + Orthophosphate (R02370, EC 3.1.3.6). Catalysed by 2',3'-cyclic-nucleotide 2'-phosphodiesterase / 3'-nucleotidase: FO014_08140, FO014_11065, FO014_14380; 5'/3'-nucleotidase: surE.
3-Hydroxyisovaleryl-CoA <=> 3-Methylcrotonyl-CoA. 3-Hydroxyisovaleryl-CoA <=> 3-Methylcrotonyl-CoA + H2O (R04137, EC 4.2.1.17). Catalysed by enoyl-CoA hydratase: FO014_18895; 3-hydroxyacyl-CoA dehydrogenase / enoyl-CoA hydratase / 3-hydroxybutyryl-CoA epimerase: fadJ; 3-hydroxyacyl-CoA dehydrogenase / enoyl-CoA hydratase / 3-hydroxybutyryl-CoA epimerase / enoyl-CoA isomerase: fadB.
2-Aminoethylphosphonate <=> Phosphonoacetaldehyde. 2-Aminoethylphosphonate + Pyruvate <=> Phosphonoacetaldehyde + L-Alanine (R04152, EC 2.6.1.37). Catalysed by 2-aminoethylphosphonate-pyruvate transaminase: phnW (FO014_23765).
Globoside <=> alpha-D-Galactosyl-(1->4)-beta-D-galactosyl-(1->4)-beta-D-glucosyl-(1<->1)-ceramide. alpha-D-Galactosyl-(1->4)-beta-D-galactosyl-(1->4)-beta-D-glucosyl-(1<->1)-ceramide + N-Acetyl-D-galactosamine <=> Globoside + H2O (R04184, EC 3.2.1.52). Catalysed by hexosaminidase: FO014_04180, FO014_07715.
alpha-D-Galactosyl-(1->4)-beta-D-galactosyl-(1->4)-beta-D-glucosyl-(1<->1)-ceramide <=> Lactosylceramide. alpha-D-Galactosyl-(1->4)-beta-D-galactosyl-(1->4)-beta-D-glucosyl-(1<->1)-ceramide + H2O <=> D-Galactose + Lactosylceramide (R03618, EC 3.2.1.22). Catalysed by alpha-galactosidase: FO014_06665.
(2S,3S)-3-Hydroxy-2-methylbutanoyl-CoA <=> 2-Methylacetoacetyl-CoA. (2S,3S)-3-Hydroxy-2-methylbutanoyl-CoA + NAD+ <=> 2-Methylacetoacetyl-CoA + NADH + H+ (R04203, EC 1.1.1.35). Catalysed by 3-hydroxyacyl-CoA dehydrogenase / enoyl-CoA hydratase / 3-hydroxybutyryl-CoA epimerase: fadJ; 3-hydroxyacyl-CoA dehydrogenase / enoyl-CoA hydratase / 3-hydroxybutyryl-CoA epimerase / enoyl-CoA isomerase: fadB.
(2S,3S)-3-Hydroxy-2-methylbutanoyl-CoA <=> 2-Methylbut-2-enoyl-CoA. (2S,3S)-3-Hydroxy-2-methylbutanoyl-CoA <=> 2-Methylbut-2-enoyl-CoA + H2O (R04204, EC 4.2.1.17). Catalysed by enoyl-CoA hydratase: FO014_18895; 3-hydroxyacyl-CoA dehydrogenase / enoyl-CoA hydratase / 3-hydroxybutyryl-CoA epimerase: fadJ; 3-hydroxyacyl-CoA dehydrogenase / enoyl-CoA hydratase / 3-hydroxybutyryl-CoA epimerase / enoyl-CoA isomerase: fadB.
(1E)-4-Oxobut-1-ene-1,2,4-tricarboxylate <=> (1E,3E)-4-Hydroxybuta-1,3-diene-1,2,4-tricarboxylate (R07839, EC 5.3.2.8). Catalysed by 4-oxalomesaconate tautomerase: FO014_00035.
4-Hydroxyphenylethanol <=> 4-Hydroxyphenylacetaldehyde. 4-Hydroxyphenylethanol + NAD+ <=> 4-Hydroxyphenylacetaldehyde + NADH + H+ (R04304, EC 1.1.1.90). Catalysed by aryl-alcohol dehydrogenase: FO014_03280.
O-1-Alk-1-enyl-2-acyl-sn-glycero-3-phosphoethanolamine <=> 1-Alkenyl-2-acylglycerol. O-1-Alk-1-enyl-2-acyl-sn-glycero-3-phosphoethanolamine + H2O <=> 1-Alkenyl-2-acylglycerol + Ethanolamine phosphate (R07381, EC 3.1.4.3). Catalysed by phospholipase C: FO014_13205.
4-Carboxy-4-hydroxy-2-oxoadipate <=> (1E)-4-Oxobut-1-ene-1,2,4-tricarboxylate. 4-Carboxy-4-hydroxy-2-oxoadipate <=> (1E)-4-Oxobut-1-ene-1,2,4-tricarboxylate + H2O (R04478, EC 4.2.1.83). Catalysed by 4-oxalomesaconate hydratase: galB (FO014_00025).
N-Acetyl-D-galactosaminyl-(N-acetylneuraminyl)-D-galactosyl-D-glucosylceramide <=> GM3. N-Acetyl-D-galactosaminyl-(N-acetylneuraminyl)-D-galactosyl-D-glucosylceramide + H2O <=> GM3 + N-Acetyl-D-galactosamine (R04586, EC 3.2.1.52). Catalysed by hexosaminidase: FO014_04180, FO014_07715.
Phenylpropanoate <=> cis-3-(Carboxy-ethyl)-3,5-cyclo-hexadiene-1,2-diol. Phenylpropanoate + Oxygen + NADH + H+ <=> cis-3-(Carboxy-ethyl)-3,5-cyclo-hexadiene-1,2-diol + NAD+ (R06782, EC 1.14.12.19). Catalysed by 3-phenylpropionate/trans-cinnamate dioxygenase ferredoxin reductase component: FO014_14920.
Se-Methyl-L-selenocysteine <=> Methaneselenol. Se-Methyl-L-selenocysteine + H2O <=> Pyruvate + Ammonia + Methaneselenol (R09366, EC 4.4.1.1). Catalysed by cystathionine gamma-lyase: FO014_02375.
L-Selenocysteine <=> L-Selenocystathionine. O-Phosphorylhomoserine + L-Selenocysteine <=> L-Selenocystathionine + Orthophosphate (R04944, EC 2.5.1.48). Catalysed by cystathionine gamma-synthase: metB.
L-Selenocystathionine <=> Selenohomocysteine. L-Selenocystathionine + H2O <=> Selenohomocysteine + Ammonia + Pyruvate (R04941, EC 4.4.1.13). Catalysed by cysteine-S-conjugate beta-lyase: metC; cysteine-S-conjugate beta-lyase: FO014_20520, FO014_21360.
Selenohomocysteine <=> L-Selenomethionine. Selenohomocysteine + 5-Methyltetrahydropteroyltri-L-glutamate <=> L-Selenomethionine + Tetrahydropteroyltri-L-glutamate (R09365, EC 2.1.1.13, 2.1.1.14). Catalysed by 5-methyltetrahydrofolate--homocysteine methyltransferase: metH; 5-methyltetrahydropteroyltriglutamate--homocysteine methyltransferase: FO014_03150, metE.
L-Selenomethionine <=> Methaneselenol. L-Selenomethionine + H2O <=> Methaneselenol + Ammonia + 2-Oxobutanoate (R04770, EC 4.4.1.1, 4.4.1.11). Catalysed by cystathionine gamma-lyase: FO014_02375; methionine-gamma-lyase: FO014_06055.
L-Selenomethionine <=> Selenomethionyl-tRNA(Met). ATP + L-Selenomethionine + tRNA(Met) <=> AMP + Diphosphate + Selenomethionyl-tRNA(Met) (R04773, EC 6.1.1.10). Catalysed by methionyl-tRNA synthetase: metG (FO014_02630).
L-Selenocysteine <=> L-Selenocystathionine. O-Succinyl-L-homoserine + L-Selenocysteine <=> L-Selenocystathionine + Succinate (R04946, EC 2.5.1.48). Catalysed by cystathionine gamma-synthase: metB.
GA2 <=> Lactosylceramide. GA2 + H2O <=> Lactosylceramide + N-Acetyl-D-galactosamine (R03492, EC 3.2.1.52). Catalysed by hexosaminidase: FO014_04180, FO014_07715.
2',3'-Cyclic GMP <=> Guanosine 3'-phosphate. 2',3'-Cyclic GMP + H2O <=> Guanosine 3'-phosphate (R05135, EC 3.1.4.16). Catalysed by 2',3'-cyclic-nucleotide 2'-phosphodiesterase / 3'-nucleotidase: FO014_08140, FO014_11065, FO014_14380.
Guanosine 3'-phosphate <=> Guanosine. Guanosine 3'-phosphate + H2O <=> Guanosine + Orthophosphate (R02148, EC 3.1.3.6). Catalysed by 2',3'-cyclic-nucleotide 2'-phosphodiesterase / 3'-nucleotidase: FO014_08140, FO014_11065, FO014_14380; 5'/3'-nucleotidase: surE.
trans-3-Chloroallyl aldehyde <=> trans-3-Chloro-2-propene-1-ol. trans-3-Chloro-2-propene-1-ol + NAD+ <=> trans-3-Chloroallyl aldehyde + NADH + H+ (R05233, EC 1.1.1.1). Catalysed by S-(hydroxymethyl)glutathione dehydrogenase / alcohol dehydrogenase: FO014_02705; acetaldehyde dehydrogenase / alcohol dehydrogenase: adhE; alcohol dehydrogenase, propanol-preferring: adhP; alcohol dehydrogenase: yiaY.
cis-3-Chloroallyl aldehyde <=> cis-3-Chloro-2-propene-1-ol. cis-3-Chloro-2-propene-1-ol + NAD+ <=> cis-3-Chloroallyl aldehyde + NADH + H+ (R05234, EC 1.1.1.1). Catalysed by S-(hydroxymethyl)glutathione dehydrogenase / alcohol dehydrogenase: FO014_02705; acetaldehyde dehydrogenase / alcohol dehydrogenase: adhE; alcohol dehydrogenase, propanol-preferring: adhP; alcohol dehydrogenase: yiaY.
cis-2-Chloro-4-carboxymethylenebut-2-en-1,4-olide <=> 2-Chloromaleylacetate. cis-2-Chloro-4-carboxymethylenebut-2-en-1,4-olide + H2O <=> 2-Chloromaleylacetate (R05511, EC 3.1.1.45). Catalysed by carboxymethylenebutenolidase: FO014_08805.
D-Galactarate <=> 5-Dehydro-4-deoxy-D-glucarate. D-Galactarate <=> 5-Dehydro-4-deoxy-D-glucarate + H2O (R05608, EC 4.2.1.42). Catalysed by galactarate dehydratase: garD (FO014_06130).
Reduced riboflavin <=> Riboflavin. Reduced riboflavin + NADP+ <=> Riboflavin + NADPH + H+ (R05707, EC 1.5.1.41). Catalysed by NAD(P)H-flavin reductase: FO014_08725.
L-Allothreonine <=> Glycine. L-Allothreonine <=> Glycine + Acetaldehyde (R06171, EC 4.1.2.48). Catalysed by threonine aldolase: ltaE.
1-(1-Alkenyl)-sn-glycero-3-phosphoethanolamine <=> O-1-Alk-1-enyl-2-acyl-sn-glycero-3-phosphoethanolamine. O-1-Alk-1-enyl-2-acyl-sn-glycero-3-phosphoethanolamine + H2O <=> 1-(1-Alkenyl)-sn-glycero-3-phosphoethanolamine + Carboxylate (R07379, EC 3.1.1.4). Catalysed by phospholipase A1/A2: pldA.
(R)-Lipoate <=> Lipoyl-AMP. ATP + (R)-Lipoate <=> Diphosphate + Lipoyl-AMP (R07770, EC 6.3.1.20). Catalysed by lipoate---protein ligase: FO014_23550.
2-Fluorobenzoate <=> 2-Fluorocyclohexadiene-cis,cis-1,2-diol-1-carboxylate. 2-Fluorobenzoate + NADH + H+ + Oxygen <=> 2-Fluorocyclohexadiene-cis,cis-1,2-diol-1-carboxylate + NAD+ (R08100, EC 1.14.12.10). Catalysed by benzoate/toluate 1,2-dioxygenase subunit alpha: FO014_19080; benzoate/toluate 1,2-dioxygenase subunit beta: benB; benzoate/toluate 1,2-dioxygenase reductase component: FO014_19070.
3-Fluorobenzoate <=> 5-Fluorocyclohexadiene-cis,cis-1,2-diol-1-carboxylate. 3-Fluorobenzoate + NADH + H+ + Oxygen <=> 5-Fluorocyclohexadiene-cis,cis-1,2-diol-1-carboxylate + NAD+ (R08109, EC 1.14.12.10). Catalysed by benzoate/toluate 1,2-dioxygenase subunit alpha: FO014_19080; benzoate/toluate 1,2-dioxygenase subunit beta: benB; benzoate/toluate 1,2-dioxygenase reductase component: FO014_19070.
5-Fluorocyclohexadiene-cis,cis-1,2-diol-1-carboxylate <=> 4-Fluorocatechol. 5-Fluorocyclohexadiene-cis,cis-1,2-diol-1-carboxylate + NAD+ <=> 4-Fluorocatechol + NADH + CO2 + H+ (R08112, EC 1.3.1.25). Catalysed by dihydroxycyclohexadiene carboxylate dehydrogenase: FO014_19065.
4-Fluorocatechol <=> 3-Fluoro-cis,cis-muconate. 4-Fluorocatechol + Oxygen <=> 3-Fluoro-cis,cis-muconate (R08115, EC 1.13.11.1). Catalysed by catechol 1,2-dioxygenase: catA.
3-Fluoro-cis,cis-muconate <=> 4-Fluoromuconolactone (R08116, EC 5.5.1.1). Catalysed by muconate cycloisomerase: FO014_19095.
4-Fluoromuconolactone <=> 2-Maleylacetate. 4-Fluoromuconolactone + H2O <=> 2-Maleylacetate + Hydrofluoric acid (R08121, EC 3.1.1.45). Catalysed by carboxymethylenebutenolidase: FO014_08805.
4-Fluorobenzoate <=> 4-Fluorocyclohexadiene-cis,cis-1,2-diol-1-carboxylate. 4-Fluorobenzoate + NADH + H+ + Oxygen <=> 4-Fluorocyclohexadiene-cis,cis-1,2-diol-1-carboxylate + NAD+ (R08110, EC 1.14.12.10). Catalysed by benzoate/toluate 1,2-dioxygenase subunit alpha: FO014_19080; benzoate/toluate 1,2-dioxygenase subunit beta: benB; benzoate/toluate 1,2-dioxygenase reductase component: FO014_19070.
4-Fluorocyclohexadiene-cis,cis-1,2-diol-1-carboxylate <=> 4-Fluorocatechol. 4-Fluorocyclohexadiene-cis,cis-1,2-diol-1-carboxylate + NAD+ <=> 4-Fluorocatechol + NADH + CO2 + H+ (R08113, EC 1.3.1.25). Catalysed by dihydroxycyclohexadiene carboxylate dehydrogenase: FO014_19065.
N-Acetyl-D-galactosamine <=> N-Acetyl-D-galactosamine 6-phosphate. N-Acetyl-D-galactosamine + Protein N(pi)-phospho-L-histidine <=> N-Acetyl-D-galactosamine 6-phosphate + Protein histidine (R08366, EC 2.7.1.-). Catalysed by N-acetylgalactosamine PTS system EIIB component: agaV (FO014_20290); N-acetylgalactosamine PTS system EIIC component: FO014_20295; N-acetylgalactosamine PTS system EIID component: FO014_20300.
Ethanol <=> Acetaldehyde. Ethanol + Ubiquinone <=> Acetaldehyde + Ubiquinol (R09479, EC 1.1.5.5). Catalysed by alcohol dehydrogenase (quinone), cytochrome c subunit: FO014_20345, FO014_23665.
FADH2 <=> FAD. FADH2 + NAD+ <=> FAD + NADH + H+ (R09748, EC 1.5.1.36). Catalysed by flavin reductase (NADH): hpaC; flavin-dependent trigonelline monooxygenase, reductase component: FO014_03475.
Reduced riboflavin <=> Riboflavin. Reduced riboflavin + NAD+ <=> Riboflavin + NADH + H+ (R09750, EC 1.5.1.36, 1.5.1.41). Catalysed by flavin reductase (NADH): hpaC; NAD(P)H-flavin reductase: FO014_08725.
1D-chiro-Inositol <=> 1-Keto-D-chiro-inositol. 1D-chiro-Inositol + NAD+ <=> 1-Keto-D-chiro-inositol + NADH + H+ (R09951, EC 1.1.1.369). Catalysed by myo-inositol 2-dehydrogenase / D-chiro-inositol 1-dehydrogenase: FO014_11145, FO014_21640.
1-Keto-D-chiro-inositol <=> 2,4,6/3,5-Pentahydroxycyclohexanone (R09952, EC 5.3.99.11). Catalysed by 2-keto-myo-inositol isomerase: FO014_11110.
Linamarin <=> Acetone cyanohydrin. Linamarin + H2O <=> Acetone cyanohydrin + beta-D-Glucose (R10040, EC 3.2.1.21). Catalysed by beta-glucosidase: bglX, FO014_21865.
Biotin sulfoxide <=> Biotin. Biotin sulfoxide + NADPH + H+ <=> Biotin + NADP+ + H2O (R10127, EC 1.-.-.-). Catalysed by biotin/methionine sulfoxide reductase: FO014_15465.
2-Dehydro-3-deoxy-L-fuconate <=> 2,4-Diketo-3-deoxy-L-fuconate. 2-Dehydro-3-deoxy-L-fuconate + NAD+ <=> 2,4-Diketo-3-deoxy-L-fuconate + NADH + H+ (R10690, EC 1.1.1.434). Catalysed by 2-dehydro-3-deoxy-L-fuconate 4-dehydrogenase: FO014_07010.
L-Allothreonine <=> L-2-Amino-3-oxobutanoic acid. L-Allothreonine + NADP+ <=> L-2-Amino-3-oxobutanoic acid + NADPH + H+ (R10851, EC 1.1.1.381). Catalysed by 3-hydroxy acid dehydrogenase / malonic semialdehyde reductase: ydfG.
(S)-2-Aminobutanoate <=> 2-Oxobutanoate. (S)-2-Aminobutanoate + 2-Oxoglutarate <=> 2-Oxobutanoate + L-Glutamate (R10991, EC 2.6.1.42). Catalysed by branched-chain amino acid aminotransferase: FO014_10915.
(S)-2-Aminobutanoate <=> gamma-L-Glutamyl-L-2-aminobutyrate. ATP + L-Glutamate + (S)-2-Aminobutanoate <=> ADP + Orthophosphate + gamma-L-Glutamyl-L-2-aminobutyrate (R10993, EC 6.3.2.2). Catalysed by glutamate---cysteine ligase: gshA.
gamma-L-Glutamyl-L-2-aminobutyrate <=> Ophthalmate. ATP + gamma-L-Glutamyl-L-2-aminobutyrate + Glycine <=> ADP + Orthophosphate + Ophthalmate (R10994, EC 6.3.2.3). Catalysed by glutathione synthase: gshB.
(R)-Lipoate <=> Enzyme N6-(lipoyl)lysine. ATP + (R)-Lipoate + [Lipoyl-carrier protein]-L-lysine <=> Protein N6-(lipoyl)lysine + AMP + Diphosphate (R11143, EC 6.3.1.20). Catalysed by lipoate---protein ligase: FO014_23550.
Oxamate <=> Oxalate. Oxamate + H2O <=> Oxalate + Ammonia (R11617, EC 3.5.1.126). Catalysed by oxamate amidohydrolase: hpxW (FO014_01655).
H. pylori KDO2-lipid IVA <=> Stearoyl-KDO2-lipid IVA. Octadecanoyl-[acyl-carrier protein] + H. pylori KDO2-lipid IVA <=> Stearoyl-KDO2-lipid IVA + Acyl-carrier protein (R12193, EC 2.3.1.-). Catalysed by Kdo2-lipid IVA lauroyltransferase/acyltransferase: FO014_00850, lpxL.
Acyl-[acyl-carrier protein] <=> Acyl phosphate. Acyl-[acyl-carrier protein] + Orthophosphate <=> Acyl phosphate + Acyl-carrier protein (R12240, EC 2.3.1.274). Catalysed by phosphate acyltransferase: plsX (FO014_00755).
(R)-Lipoate <=> Lipoylprotein. ATP + (R)-Lipoate + Glycine cleavage system H <=> Lipoylprotein + AMP + Diphosphate (R12433, EC 6.3.1.20). Catalysed by lipoate---protein ligase: FO014_23550.
Dihydrolipoate <=> Dihydrolipoyl-AMP. ATP + Dihydrolipoate <=> Dihydrolipoyl-AMP + Diphosphate (R12434). Catalysed by lipoate---protein ligase: FO014_23550.
Daidzin <=> Daidzein. Daidzin + H2O <=> Daidzein + beta-D-Glucose (R13051, EC 3.2.1.21). Catalysed by beta-glucosidase: bglX, FO014_21865.
beta-L-Fucopyranose <=> L-Fucono-1,5-lactone. beta-L-Fucopyranose + NADP+ <=> L-Fucono-1,5-lactone + NADPH + H+ (R13105, EC 1.1.1.435). Catalysed by L-fucose dehydrogenase: FO014_06990.
Acyl-[acyl-carrier protein] + Malonyl-[acyl-carrier protein] <=> 3-Oxoacyl-[acyl-carrier protein] + CO2 + Acyl-carrier protein (R02768, EC 2.3.1.179, 2.3.1.41). Catalysed by 3-oxoacyl-[acyl-carrier-protein] synthase I: FO014_05580, fabB; 3-oxoacyl-[acyl-carrier-protein] synthase II: fabF, FO014_05565, FO014_15305.

Other genes on the map:
cydX (FO014_03995): cytochrome bd-I oxidase subunit CydX [K00424; EC 7.1.1.7]
atpB (FO014_10115): F0F1 ATP synthase subunit A [K02108]
atpF (FO014_10105): F0F1 ATP synthase subunit B [K02109]
atpE (FO014_10110): F0F1 ATP synthase subunit C [K02110]
atpA (FO014_10095): F0F1 ATP synthase subunit alpha [K02111; EC 7.1.2.2, 7.2.2.1]
atpD (FO014_10085): F0F1 ATP synthase subunit beta [K02112; EC 7.1.2.2, 7.2.2.1]
atpH (FO014_10100): F0F1 ATP synthase subunit delta [K02113]
atpC (FO014_10080): F0F1 ATP synthase subunit epsilon [K02114]
atpG (FO014_10090): F0F1 ATP synthase subunit gamma [K02115]
FO014_04890: cytochrome o ubiquinol oxidase subunit III [K02299]
FO014_04895: cytochrome o ubiquinol oxidase subunit IV [K02300]
FO014_22555: RbsD/FucU transporter [K02431; EC 5.1.3.29]
nagB (FO014_04205): glucosamine-6-phosphate deaminase [K02564; EC 3.5.99.6]
rfaC (FO014_10570): lipopolysaccharide heptosyltransferase RfaC [K02841; EC 2.4.99.23]
rfaF (FO014_10575): ADP-heptose--LPS heptosyltransferase RfaF [K02843; EC 2.4.99.24]
FO014_10540: glycosyltransferase family 4 protein [K02844; EC 2.4.1.-]
FO014_10560: O-antigen ligase [K02847; EC 2.4.99.26]
rfaQ (FO014_09515): putative lipopolysaccharide heptosyltransferase III [K02849; EC 2.4.99.25]
rfaQ (FO014_10545): putative lipopolysaccharide heptosyltransferase III [K02849; EC 2.4.99.25]
FO014_18405: cytochrome C [K03532]
FO014_06305: peptidoglycan glycosyltransferase FtsI [K03587; EC 3.4.16.4]
FO014_22370: peptidoglycan synthase [K03587; EC 3.4.16.4]
mtgA (FO014_12655): monofunctional biosynthetic peptidoglycan transglycosylase [K03814; EC 2.4.99.28]
FO014_00645: NAD(P)/FAD-dependent oxidoreductase [K03885; EC 1.6.5.9]
FO014_21895: NAD(P)/FAD-dependent oxidoreductase [K03885; EC 1.6.5.9]
mrcB (FO014_14805): bifunctional glycosyl transferase/transpeptidase [K05365; EC 2.4.99.28, 3.4.16.4]
mrcA (FO014_11340): peptidoglycan glycosyltransferase/peptidoglycan DD-transpeptidase MrcA [K05366; EC 2.4.99.28, 3.4.16.4]
FO014_04365: peptidoglycan DD-transpeptidase MrdA [K05515; EC 3.4.16.4]
mrdA (FO014_22375): penicillin-binding protein 2 [K05515; EC 3.4.16.4]
FO014_02365: serine-type D-Ala-D-Ala carboxypeptidase [K07258; EC 3.4.16.4]
dacA (FO014_04380): D-alanyl-D-alanine carboxypeptidase DacA [K07258; EC 3.4.16.4]
dacD (FO014_22940): serine-type D-Ala-D-Ala carboxypeptidase DacD [K07258; EC 3.4.16.4]
dacB (FO014_08010): serine-type D-Ala-D-Ala carboxypeptidase [K07259; EC 3.4.16.4, 3.4.21.-]
dacB (FO014_09575): D-alanyl-D-alanine carboxypeptidase/D-alanyl-D-alanine-endopeptidase [K07259; EC 3.4.16.4, 3.4.21.-]
FO014_07860: SCP2 domain-containing protein [K24843]
FO014_13755: NAD-dependent epimerase/dehydratase family protein [K28561; EC 1.-.-.-]
FO014_06985: L-rhamnose mutarotase [K29028; EC 5.1.3.29]
FO014_20710: fumarylacetoacetate hydrolase family protein [K29029; EC 5.3.2.2]

The pathway described above: Metabolic pathways - Serratia rhizosphaerae
KEGG pathway srhz01100

Modules complete in this genome:
Valine/isoleucine biosynthesis, pyruvate => valine / 2-oxobutanoate => isoleucine (M00019)
Serine biosynthesis, glycerate-3P => serine (M00020)
Cysteine biosynthesis, serine => cysteine (M00021)
Shikimate pathway, phosphoenolpyruvate + erythrose-4P => chorismate (M00022)
Tryptophan biosynthesis, chorismate => tryptophan (M00023)
Phenylalanine biosynthesis, chorismate => phenylpyruvate => phenylalanine (M00024)
Tyrosine biosynthesis, chorismate => HPP => tyrosine (M00025)
Riboflavin biosynthesis, plants and bacteria, GTP => riboflavin/FMN/FAD (M00125)
Tetrahydrofolate biosynthesis, GTP => THF (M00126)
Fumarate reductase, prokaryotes (M00150)
C10-C20 isoprenoid biosynthesis, bacteria (M00364)
Histidine biosynthesis, PRPP => histidine (M00026)
Ornithine biosynthesis, glutamate => ornithine (M00028)
Methionine degradation (M00035)
Thiamine biosynthesis, prokaryotes, AIR (+ DXP/tyrosine) => TMP/TPP (M00127)
De novo purine biosynthesis, PRPP + glutamine => IMP (M00048)
Adenine ribonucleotide biosynthesis, IMP => ADP,ATP (M00049)
Guanine ribonucleotide biosynthesis, IMP => GDP,GTP (M00050)
De novo pyrimidine biosynthesis, glutamine (+ PRPP) => UMP (M00051)
Pyrimidine ribonucleotide biosynthesis, UMP => UDP/UTP,CDP/CTP (M00052)
Deoxyribonucleotide biosynthesis, ADP/GDP/CDP/UDP => dATP/dGTP/dCTP/dUTP (M00053)
Methionine salvage pathway (M00034)
beta-Oxidation, acyl-CoA synthesis (M00086)
Polyamine biosynthesis, arginine => agmatine => putrescine => spermidine (M00133)
GABA biosynthesis, prokaryotes, putrescine => GABA (M00136)
KDO2-lipid A biosynthesis, Raetz pathway, LpxL-LpxM type (M00060)
Glucuronate degradation, glucuronate => pyruvate + glyceraldehyde-3P (M00061)
CMP-KDO biosynthesis, ribulose-5P => CMP-KDO (M00063)
ADP-LDmanHep biosynthesis, sedoheptulose-7P => ADP-LDmanHep (M00064)
Cytochrome bd ubiquinol oxidase (M00153)
Cysteine biosynthesis, homocysteine + serine => cysteine (M00338)
Histidine degradation, histidine => N-formiminoglutamate => glutamate (M00045)
NADH:quinone oxidoreductase, prokaryotes (M00144)
Succinate dehydrogenase, prokaryotes (M00149)
Citrate cycle, first carbon oxidation, oxaloacetate => 2-oxoglutarate (M00010)
Citrate cycle, second carbon oxidation, 2-oxoglutarate => oxaloacetate (M00011)
Glyoxylate cycle (M00012)
Glycolysis, core module involving three-carbon compounds (M00002)
Gluconeogenesis, oxaloacetate => fructose-6P (M00003)
Pentose phosphate pathway (Pentose phosphate cycle) (M00004)
PRPP biosynthesis, ribose-5P => PRPP (M00005)
Pentose phosphate pathway, oxidative phase, glucose-6P => ribulose-5P (M00006)
Glycolysis (Embden-Meyerhof pathway), glucose => pyruvate (M00001)
NAD biosynthesis, aspartate => quinolinate => NAD (M00115)
Menaquinone biosynthesis, chorismate (+ polyprenyl-PP) => menaquinol (M00116)
Ubiquinone biosynthesis, prokaryotes, chorismate (+ polyprenyl-PP) => ubiquinol (M00117)
Glutathione biosynthesis, glutamate => glutathione (M00118)
Pantothenate biosynthesis, valine/L-aspartate => pantothenate (M00119)
Pentose phosphate pathway, non-oxidative phase, fructose-6P => ribose-5P (M00007)
Entner-Doudoroff pathway, glucose-6P => glyceraldehyde-3P + pyruvate (M00008)
Citrate cycle (TCA cycle, Krebs cycle) (M00009)
Proline biosynthesis, glutamate => proline (M00015)
Lysine biosynthesis, succinyl-DAP pathway, aspartate => lysine (M00016)
Methionine biosynthesis, aspartate => homoserine => methionine (M00017)
Threonine biosynthesis, aspartate => homoserine => threonine (M00018)
Coenzyme A biosynthesis, pantothenate => CoA (M00120)
Heme biosynthesis, plants and bacteria, glutamate => heme (M00121)
Biotin biosynthesis, pimeloyl-ACP/CoA => biotin (M00123)
Pyridoxal phosphate biosynthesis, erythrose-4P => pyridoxal-P (M00124)
C5 isoprenoid biosynthesis, non-mevalonate pathway (M00096)
Assimilatory sulfate reduction, sulfate => H2S (M00176)
Homoprotocatechuate degradation, homoprotocatechuate => 2-oxohept-3-enedioate (M00533)
UDP-Glc biosynthesis, Glc => UDP-Glc (M00549)
Galactonate degradation, De Ley-Doudoroff pathway, galactonate => glycerate-3P (M00552)
Betaine biosynthesis, choline => betaine (M00555)
Glycine cleavage system (M00621)
Galactose degradation, Leloir pathway, galactose => alpha-D-glucose-1P (M00632)
Und-P-alpha-L-Ara4N biosynthesis, UDP-Glc => UDP-L-Ara4FN => Und-P-alpha-L-Ara4N (M00761)
Cytochrome o ubiquinol oxidase (M00417)
Assimilatory nitrate reduction, nitrate => ammonia (M00531)
UDP-Gal biosynthesis, Gal => UDP-Gal (M00554)
Dissimilatory nitrate reduction, nitrate => ammonia (M00530)
Benzoate degradation, benzoate => catechol / methylbenzoate => methylcatechol (M00551)
Catechol ortho-cleavage, catechol => 3-oxoadipate (M00568)
Isoleucine biosynthesis, threonine => 2-oxobutanoate => isoleucine (M00570)
F-type ATPase, prokaryotes and chloroplasts (M00157)
Phosphate acetyltransferase-acetate kinase pathway, acetyl-CoA => acetate (M00579)
Leucine biosynthesis, 2-oxoisovalerate => 2-oxoisocaproate (M00432)
Fatty acid biosynthesis, initiation (M00082)
Fatty acid biosynthesis, elongation (M00083)
CAM (Crassulacean acid metabolism), dark (M00168)
Pyruvate oxidation, pyruvate => acetyl-CoA (M00307)
beta-Oxidation (M00087)
Phosphatidylethanolamine (PE) biosynthesis, PA => PS => PE (M00093)
Arginine biosynthesis, ornithine => arginine (M00844)
Siroheme biosynthesis, glutamyl-tRNA => siroheme (M00846)
Pyrrolnitrin biosynthesis, tryptophan => pyrrolnitrin (M00790)
dTDP-L-Rha biosynthesis, Glc-1P => dTDP-L-Rha (M00793)
Arginine succinyltransferase pathway, arginine => glutamate (M00879)
Lipoic acid biosynthesis, plants and bacteria, octanoyl-ACP => dihydrolipoyl-E2/H (M00881)
Molybdenum cofactor biosynthesis, GTP => molybdenum cofactor (M00880)
Pyrimidine deoxyribonucleotide biosynthesis, UDP => dTTP (M00938)
Betaine degradation, bacteria, betaine => pyruvate (M00975)
Hydroxyproline degradation, trans-4-hydroxy-L-proline => 2-oxoglutarate (M00948)
Proline degradation, proline => glutamate (M00970)
Guanine ribonucleotide degradation, GMP => Urate (M00959)
UDP-GlcNAc biosynthesis, prokaryotes, Fru-6P => UDP-GlcNAc (M00909)
Adenine ribonucleotide degradation, AMP => Urate (M00958)
Aerobactin biosynthesis, lysine => aerobactin (M00918)
Ectoine degradation, ectoine => aspartate (M00919)
Thiamine salvage pathway, HMP/HET => TMP (M00899)
Ubiquinone biosynthesis, O2-independent, prokaryotes, chorismate (+ polyprenyl-PP) => ubiquinol (M00989)
UDP-MurNAc biosynthesis, Fru-6P => UDP-MurNAc (M00995)
PreQ1 biosynthesis, GTP => 7-Aminomethyl-7-deazaguanine (M00988)
UDP-GlcA/GalA biosynthesis, UDP-Glc => UDP-GlcA => UDP-GalA (M00999)
UDP-ManNAcA biosynthesis, UDP-GlcNAc => UDP-ManNAcA (M01014)
dTDP-D-Fuc4NAc biosynthesis, Glc-1P => dTDP-D-Fuc4NAc (M01025)
